Terpenoid backbone biosynthesis in Enterococcus faecalis
Subsystem of 657310.3 (emmamglass/PATHGENN), a genome-scale metabolic model of Enterococcus faecalis. It holds 14 reactions and 14 genes.
The model file names no subsystems; reactions are grouped by the subsystem or pathway that their identifiers have in BiGG, VMH, KEGG or MetaCyc, so a group may be only a fragment of its pathway.
Gene identifiers with a prefix, such as ene:ENT_21870, appear to be sequence matches in KEGG and can belong to other species.

1. Atp:(R)-5-Phosphomevalonate Phosphotransferase, EC 2.7.4.2
   5-phosphomevalonate + ATP + H+ <-> 5-diphosphomevalonate + ADP  (cytosol)
   Genes: ene:ENT_21870

2. Atp:(R)-5-Diphosphomevalonate Carboxy-Lyase (Adding Atp; Isopentenyl-Diphosphate-Forming), EC 4.1.1.33
   5-diphosphomevalonate + ATP -> Isopentenyldiphosphate + ADP + Phosphate + CO2  (cytosol)
   Genes: efi:OG1RF_10630

3. (2E,6E)-farnesyl diphosphate synthase, EC 2.5.1.10
   Isopentenyldiphosphate + Geranyldiphosphate -> Farnesyldiphosphate + PPi + H+  (cytosol)
   Genes: efq:DR75_39

4. Trans,Trans-Farnesyl-Diphosphate:Isopentenyl-Diphosphate Farnesyltranstransferase, EC 2.5.1.29
   Isopentenyldiphosphate + Farnesyldiphosphate -> Geranylgeranyl diphosphate + PPi + H+  (cytosol)
   Genes: efq:DR75_39

5. Heppp Synthase, EC 2.5.1.30
   4 Isopentenyldiphosphate + Farnesyldiphosphate -> all-trans-Heptaprenyl diphosphate + 4 PPi + 4 H+  (cytosol)
   Genes: sth:STH903 or efs:EFS1_2669 or efa:EF3259 or ene:ENT_14080

6. (2E,6E)-farnesyl diphosphate synthetase, EC 2.5.1.1
   DMAPP + Isopentenyldiphosphate -> PPi + H+ + Geranyldiphosphate  (cytosol)
   Genes: efq:DR75_39

7. Di-Trans,Poly-Cis-Decaprenyl-Diphosphate:Isopentenyl-Diphosphate, EC 2.5.1.31
   trans,trans,cis-Geranylgeranyl diphosphate + 7 Isopentenyldiphosphate -> 7 PPi + 7 H+ + Bactoprenyl diphosphate  (cytosol)
   Genes: efa:EF2495

8. Isopentenylpyrophosphate Isomerase, EC 5.3.3.2
   Isopentenyldiphosphate <-> DMAPP  (cytosol)
   Genes: efa:EF0901

9. Hydroxymethylglutaryl-Coa Reductase, EC 1.1.1.88
   Mevalonic acid + 2 NAD + CoA <-> 2 NADH + 2 H+ + HMG-CoA  (cytosol)
   Genes: efl:EF62_1816

10. Cdp-Me Kinase, EC 2.7.1.148
   4--cytidine5-diphospho-2-C-methyl-D-erythritol + ATP <-> 2-phospho-4--cytidine5-diphospho-2-C-methyl-D-erythritol + ADP + H+  (cytosol)
   Genes: efa:EF0051

11. 2-C-methyl-D-erythritol 2,4-cyclodiphosphate synthase, EC 4.6.1.12
   2-C-methyl-D-erythritol2-4-cyclodiphosphate + CMP -> 2-phospho-4--cytidine5-diphospho-2-C-methyl-D-erythritol  (cytosol)
   Genes: efl:EF62_0432

12. (E)-4-hydroxy-3-methylbut-2-en-1-yl-diphosphate:oxidized ferredoxin, EC 1.17.7.1
   2 H+ + 2-C-methyl-D-erythritol2-4-cyclodiphosphate + 2 Reducedferredoxin <-> H2O + 1-Hydroxy-2-methyl-2-butenyl 4-diphosphate + 2 Oxidizedferredoxin  (cytosol)
   Genes: azz:DEW08_08080

13. (E)-4-hydroxy-3-methylbut-2-en-1-yl diphosphate reductase, EC 1.17.1.2
   1-Hydroxy-2-methyl-2-butenyl 4-diphosphate + NADH + H+ -> H2O + NAD + DMAPP  (cytosol)
   Genes: sth:STH1670

14. (E)-4-hydroxy-3-methylbut-2-en-1-yl diphosphate reductase, EC 1.17.1.2
   NADPH + H+ + 1-Hydroxy-2-methyl-2-butenyl 4-diphosphate -> H2O + NADP + Isopentenyldiphosphate  (cytosol)
   Genes: sth:STH1670